Nitrogen metabolism in an organism or community that the file does not name
Subsystem of KEGGModel (opencobra/cobratoolbox), a genome-scale metabolic model of an organism or community that the file does not name. It holds 26 reactions.
The model file names no subsystems; reactions are grouped by the subsystem or pathway that their identifiers have in BiGG, VMH, KEGG or MetaCyc, so a group may be only a fragment of its pathway.

1. ethylnitronate:oxygen 2-oxidoreductase (nitrite-forming) (R00025)
   O2 + Ethylnitronate + Reduced FMN <-> H2O + Acetaldehyde + no2 + FMN C17H19N4O9P  (cytosol)

2. Ferrocytochrome-c:oxygen oxidoreductase (R00783)
   H2O + Cytochrome c3+ + no <-> H+ + Cytochrome c2+ + no2  (cytosol)

3. ammonia:ferricytochrome-c oxidoreductase (R05712)
   2 H2O + NH3 + 6 Cytochrome c3+ <-> 6 H+ + 6 Cytochrome c2+ + no2  (cytosol)

4. Reduced azurin:oxygen oxidoreductase (R00785)
   H2O + no + Oxidized azurin <-> H+ + no2 + Reduced azurin  (cytosol)

5. ammonium-hydroxide:NADP+ oxidoreductase (R00787)
   H2O + 3 NAD+ + NH4OH <-> 3 H+ + 3 NADH + no2  (cytosol)

6. ammonium-hydroxide:NAD(P)+ oxidoreductase (R00789)
   H2O + 3 NADP+ + NH4OH <-> 3 H+ + no2 + 3 NADPH  (cytosol)

7. Ammonia:ferredoxin oxidoreductase (R00790)
   2 H2O + 6 Oxidizedferredoxin + NH3 <-> 6 Reducedferredoxin + 6 H+ + no2  (cytosol)

8. Nitrite:ferredoxin oxidoreductase (R00791)
   H2O + 2 Oxidizedferredoxin + no2 <-> 2 Reducedferredoxin + no3  (cytosol)

9. reduced ferredoxin:dinitrogen oxidoreductase (ATP-hydrolysing) (R05185)
   16 H2O + 16 ATP C10H12N5O13P3 + 8 Reducedferredoxin + 8 H+ + N2 <-> 16 Phosphate + 16 ADP C10H12N5O10P2 + 8 Oxidizedferredoxin + 2 NH3 + h2  (cytosol)

10. Ferrocytochrome:nitrate oxidoreductase (R00792)
   no3 + 2 Ferrocytochrome b <-> H2O + no2 + 2 Ferricytochrome b  (cytosol)

11. NADH:nitrate oxidoreductase (R00794)
   H2O + NAD+ + no2 <-> H+ + NADH + no3  (cytosol)

12. NADPH:nitrate oxidoreductase (R00796)
   H2O + no2 + NADP+ <-> H+ + NADPH + no3  (cytosol)

13. nitrite:acceptor oxidoreductase (R00798)
   H2O + no2 + A <-> AH2 + no3  (cytosol)

14. Nitrous-oxide:(acceptor) oxidoreductase (NO-forming) (R00294)
   AH2 + 2 no <-> H2O + A + n2o  (cytosol)

15. Nitrogen:(acceptor) oxidoreductase (N2O-forming) (R02804)
   H2O + A + N2 <-> AH2 + n2o  (cytosol)

16. hydroxylamine:acceptor oxidoreductase (R07174)
   A + Hydrazine <-> AH2 + N2  (cytosol)

17. Reduced flavodoxin:dinitrogen oxidoreductase (ATP-hydrolysing) (R05186)
   2 H2O + 2 ATP C10H12N5O13P3 + N2 + 6 Flavodoxin (reduced) - obsolete <-> 2 Phosphate + 2 ADP C10H12N5O10P2 + 2 NH3 + 6 Flavodoxin (oxidized) - obsolete  (cytosol)

18. Nitrous-oxide:(acceptor) oxidoreductase (NO-forming) (R02492)
   H+ + NADH + 2 no <-> H2O + NAD+ + n2o  (cytosol)

19. Ferrocytochrome:nitrate oxidoreductase (R03071)
   2 Ferrocytochrome + no3 <-> H2O + no2 + 2 Ferricytochrome  (cytosol)

20. Carbonic acid hydro-lyase (R00132)
   H2CO3 <-> H2O + CO2  (cytosol)

21. Ammonia:(acceptor) oxidoreductase (R00143)
   H2O + NH3 + NAD+ <-> H+ + Hydroxylamine + NADH  (cytosol)

22. ammonia,ubiquinol:oxygen oxidoreductase (R00148)
   NH3 + O2 + q8h2 <-> H2O + Hydroxylamine + q8  (cytosol)

23. Nitrile aminohydrolase (R00540)
   2 H2O + R-CN <-> NH3 + Carboxylic acid  (cytosol)

24. Cyanate C-N-lyase (R03546)
   H+ + hco3 + cynt <-> CO2 + cbm  (cytosol)

25. ATP:carbamate phosphotransferase (R01395)
   ATP C10H12N5O13P3 + cbm <-> ADP C10H12N5O10P2 + cbp  (cytosol)

26. carbamate hydro-lyase (R07316)
   cbm <-> CO2 + NH3  (cytosol)